One subsystem of Escherichia coli str. K-12 substr. MG1655 (BT287/gem_fork), a genome-scale metabolic model of Escherichia coli: 15 reactions and 19 genes.

1. Murein polymerizing transglycosylase
   2 Undecaprenyl-diphospho-N-acetylmuramoyl-(N-acetylglucosamine)-L-ala-D-glu-meso-2,6-diaminopimeloyl-D-ala-D-ala [cytosol] -> 2 H+ [cytosol] + Two linked disacharide pentapeptide murein units (uncrosslinked, middle of chain) [periplasm] + 2 Undecaprenyl diphosphate [cytosol]
   Genes: (murJ and pbpC and ftsW) or (ftsW and murJ and mtgA) or (murJ and mrcA and ftsW) or (murJ and mrcB and ftsW)

2. Murein polymerizing transglycosylase 2 (three linked units)
   Two linked disacharide pentapeptide murein units (uncrosslinked, middle of chain) [periplasm] + Undecaprenyl-diphospho-N-acetylmuramoyl-(N-acetylglucosamine)-L-ala-D-glu-meso-2,6-diaminopimeloyl-D-ala-D-ala [cytosol] -> H+ [cytosol] + Three linked disacharide pentapeptide murein units (uncrosslinked, middle of chain) [periplasm] + Undecaprenyl diphosphate [cytosol]
   Genes: (murJ and mrcA and ftsW) or (murJ and mrcB and ftsW) or (ftsW and murJ and mtgA) or (murJ and pbpC and ftsW)

3. Murein crosslinking transpeptidase 1A:(A2pm->D-ala) (periplasm)
   Three linked disacharide pentapeptide murein units (uncrosslinked, middle of chain) -> 2 D-Alanine + Three disacharide linked murein units (pentapeptide crosslinked tetrapeptide (A2pm->D-ala) tetrapeptide corsslinked tetrapeptide (A2pm->D-ala)) (middle of chain)  (periplasm)
   Genes: (ftsI and mrdA and mrcA) or (ftsI and mrdA and mrcB)

4. Murein D,D-carboxypeptidase (murein5px4px4p) (periplasm), EC 3.4.16.4
   H2O + Three disacharide linked murein units (pentapeptide crosslinked tetrapeptide (A2pm->D-ala) tetrapeptide corsslinked tetrapeptide (A2pm->D-ala)) (middle of chain) -> D-Alanine + Three disacharide linked murein units (tetrapeptide crosslinked tetrapeptide (A2pm->D-ala) & tetrapeptide corsslinked tetrapeptide (A2pm->D-ala)) (middle of chain)  (periplasm)
   Genes: yfeW or dacC or dacA or dacB or dacD or ampH

5. Murein crosslinking transpeptidase 1A:(A2pm->D-ala) (periplasm)
   Two linked disacharide pentapeptide murein units (uncrosslinked, middle of chain) -> D-Alanine + Two disacharide linked murein units, pentapeptide crosslinked tetrapeptide (A2pm->D-ala) (middle of chain)  (periplasm)
   Genes: (ftsI and mrdA and mrcA) or (ftsI and mrdA and mrcB)

6. Murein D,D-carboxypeptidase (murein5px4p) (periplasm), EC 3.4.16.4
   H2O + Two disacharide linked murein units, pentapeptide crosslinked tetrapeptide (A2pm->D-ala) (middle of chain) -> D-Alanine + Two disacharide linked murein units, tetrapeptide corsslinked tetrapeptide (A2pm->D-ala) (middle of chain)  (periplasm)
   Genes: ampH or dacC or dacA or dacB or dacD or yfeW

7. Murein L,D-carboxypeptidase (murein5px4p) (periplasm), EC 3.4.17.13
   H2O + Two disacharide linked murein units, pentapeptide crosslinked tetrapeptide (A2pm->D-ala) (middle of chain) -> D-Alanyl-D-alanine + Two disacharide linked murein units, tripeptide crosslinked tetrapeptide (A2pm->D-ala) (middle of chain)  (periplasm)
   Genes: ldtE or ldtA or ldtD or ldtC or ldtB

8. Murein crosslinking transpeptidase 1B:(A2pm->A2pm) (periplasm)
   Two linked disacharide pentapeptide murein units (uncrosslinked, middle of chain) -> D-Alanyl-D-alanine + Two disacharide linked murein units, pentapeptide corsslinked tripeptide (A2pm->A2pm) (middle of chain)  (periplasm)
   Genes: ldtE or ldtD

9. Murein L,D-carboxypeptidase (murein5px3p) (periplasm), EC 3.4.17.13
   H2O + Two disacharide linked murein units, pentapeptide corsslinked tripeptide (A2pm->A2pm) (middle of chain) -> D-Alanyl-D-alanine + Two disacharide linked murein units, tripeptide crosslinked tripeptide (A2pm->A2pm) (middle of chain)  (periplasm)
   Genes: ldtE or ldtA or ldtD or ldtC or ldtB

10. Murein D,D-carboxypeptidase (murein5p5p) (periplasm), EC 3.4.16.4
   H2O + Two linked disacharide pentapeptide murein units (uncrosslinked, middle of chain) -> D-Alanine + Two linked disacharide pentapeptide and tetrapeptide murein units (uncrosslinked, middle of chain)  (periplasm)
   Genes: yfeW or dacC or dacA or dacB or dacD or ampH

11. Murein D,D-carboxypeptidase (murein5p4p) (periplasm), EC 3.4.16.4
   H2O + Two linked disacharide pentapeptide and tetrapeptide murein units (uncrosslinked, middle of chain) -> D-Alanine + Two linked disacharide tetrapeptide murein units (uncrosslinked, middle of chain)  (periplasm)
   Genes: yfeW or dacC or dacA or dacB or dacD or ampH

12. Murein L,D-carboxypeptidase (murein4p4p) (periplasm), EC 3.4.17.13
   H2O + Two linked disacharide tetrapeptide murein units (uncrosslinked, middle of chain) -> D-Alanine + Two linked disacharide tetrapeptide and tripeptide murein units (uncrosslinked, middle of chain)  (periplasm)
   Genes: ldtE or ldtA or ldtD or ldtC or ldtB

13. Murein L,D-carboxypeptidase (murein4p3p) (periplasm), EC 3.4.17.13
   H2O + Two linked disacharide tetrapeptide and tripeptide murein units (uncrosslinked, middle of chain) -> D-Alanine + Two linked disacharide tripeptide murein units (uncrosslinked, middle of chain)  (periplasm)
   Genes: ldtE or ldtB or ldtC or ldtA or ldtD

14. Murein L,D-carboxypeptidase (murein5p5p) (periplasm), EC 3.4.17.13
   H2O + Two linked disacharide pentapeptide murein units (uncrosslinked, middle of chain) -> D-Alanyl-D-alanine + Two linked disacharide pentapeptide and tripeptide murein units (uncrosslinked, middle of chain)  (periplasm)
   Genes: ldtD or ldtE or ldtC or ldtB or ldtA

15. Murein D,D-carboxypeptidase (murein5p3p) (periplasm), EC 3.4.16.4
   H2O + Two linked disacharide pentapeptide and tripeptide murein units (uncrosslinked, middle of chain) -> D-Alanine + Two linked disacharide tetrapeptide and tripeptide murein units (uncrosslinked, middle of chain)  (periplasm)
   Genes: yfeW or dacC or dacA or dacB or dacD or ampH

Genes: ampH, dacC, dacA, dacB, dacD, yfeW, murJ, pbpC, ftsW, mtgA, mrcA, mrcB, ftsI, mrdA, ldtE, ldtD, ldtA, ldtC, ldtB

Subsystem: Murein Biosynthesis